Aminotransferases:Aromatic Pathway and More, A work in progress|Histidine Biosynthesis|Homogentisate pathway of aromatic compound degradation in an organism or community that the file does not name
Subsystem of AAA278O22Balanced (celawson87/reverseEcology), a genome-scale metabolic model of an organism or community that the file does not name. It holds 3 reactions and 1 gene.

1. L-Tyrosine:2-oxoglutarate aminotransferase (rxn00527), EC 2.6.1.1, 2.6.1.1, 2.6.1.9, 2.6.1.5, 2.6.1.57, 2.6.1.9
   2-Oxoglutarate + L-Tyrosine ⇌ L-Glutamate + p-hydroxyphenylpyruvate  (cytoplasm)
   Genes: kb|g.236177.CDS.1138 and unknown gene

2. 5-Amino-2-oxopentanoate:2-oxoglutarate aminotransferase (rxn02320), EC 2.6.1.9
   L-histidinol-phosphate + 2-Oxoglutarate ⇌ L-Glutamate + imidazole acetol-phosphate  (cytoplasm)
   Genes: kb|g.236177.CDS.1138 and unknown gene

3. L-Phenylalanine:2-oxoglutarate aminotransferase (rxn00493), EC 2.6.1.1, 2.6.1.1, 2.6.1.9, 2.6.1.5, 2.6.1.57, 2.6.1.58, 2.6.1.9
   2-Oxoglutarate + L-Phenylalanine ⇌ L-Glutamate + Phenylpyruvate  (cytoplasm)
   Genes: kb|g.236177.CDS.1138 and unknown gene